Cardiolipin Biosynthesis CL(i-13:0/i-24:0/a-13:0/i-17:0) (SMP0060531, PW061481)

Organism: Homo sapiens
Category: Metabolite Pathway / Disease

Summary:
Cardiolipin (CL) is an important component of the inner mitochondrial membrane where it constitutes about 20% of the total lipid composition. It is essential for the optimal function of numerous enzymes that are involved in mitochondrial energy metabolism. (Wikipedia) Cardiolipin biosynthesis occurs mainly in the mitochondria, but there also exists an alternative synthesis route for CDP-diacylglycerol that takes place in the endoplasmic reticulum. This second route may supplement this pathway. All membrane-localized enzymes are coloured dark green in the image. First, dihydroxyacetone phosphate (or glycerone phosphate) from glycolysis is used by the cytosolic enzyme glycerol-3-phosphate dehydrogenase [NAD(+)] to synthesize sn-glycerol 3-phosphate. Second, the mitochondrial outer membrane enzyme glycerol-3-phosphate acyltransferase esterifies an acyl-group to the sn-1 position of sn-glycerol 3-phosphate to form 1-acyl-sn-glycerol 3-phosphate (lysophosphatidic acid or LPA). Third, the enzyme 1-acyl-sn-glycerol-3-phosphate acyltransferase converts LPA into phosphatidic acid (PA or 1,2-diacyl-sn-glycerol 3-phosphate) by esterifying an acyl-group to the sn-2 position of the glycerol backbone. PA is then transferred to the inner mitochondrial membrane to continue cardiolipin synthesis. Fourth, magnesium-dependent phosphatidate cytidylyltransferase catalyzes the conversion of PA into CDP-diacylglycerol. Fifth, CDP-diacylglycerol--glycerol-3-phosphate 3-phosphatidyltransferase synthesizes phosphatidylglycerophosphate (PGP). Sixth, phosphatidylglycerophosphatase and protein-tyrosine phosphatase dephosphorylates PGP to form phosphatidylglycerol (PG). Last, cardiolipin synthase catalyzes the synthesis of cardiolipin by transferring a phosphatidyl group from a second CDP-diacylglycerol to PG. It requires a divalent metal cation cofactor. Newly synthesized cardiolipins undergo remodeling, a process carried out by the enzyme tafazzin. A mutated tafazzin gene disrupts this post-synthetic remodeling and causes Barth syndrome (BTHS), an X-linked human disease (PMID: 16973164). BTHS patients seem to lack acyl specificity and consequently, many potential cardiolipin species can exist (PMID: 16226238).

Proteins:
Phosphatidate cytidylyltransferase 2 (CDS2, O95674); Cardiolipin synthase (CRLS1, Q9UJA2); CDP-diacylglycerol--glycerol-3-phosphate 3-phosphatidyltransferase, mitochondrial (PGS1, Q32NB8); Glycerol-3-phosphate acyltransferase 1, mitochondrial (GPAM, Q9HCL2); Glycerol-3-phosphate dehydrogenase [NAD(+)], cytoplasmic (GPD1, P21695); Phosphatidylglycerophosphatase and protein-tyrosine phosphatase 1 (PTPMT1, Q8WUK0); 1-acyl-sn-glycerol-3-phosphate acyltransferase epsilon (AGPAT5, Q9NUQ2)

Metabolites:
CDP-DG(a-13:0/i-17:0); CDP-DG(i-13:0/i-24:0); CL(i-13:0/i-24:0/a-13:0/i-17:0); Coenzyme A; Cytidine monophosphate; Cytidine triphosphate; Dihydroxyacetone phosphate; Glycerol 3-phosphate; Hydrogen Ion; Isotetracosanoyl-CoA; Isotridecanoyl-CoA; LPA(i-13:0/0:0); NAD; NADH; PA(i-13:0/i-24:0); PG(i-13:0/i-24:0); PGP(i-13:0/i-24:0); Phosphate; Pyrophosphate; Water

Reactions and transport:
1. NADH + Dihydroxyacetone phosphate + Hydrogen Ion => NAD + Glycerol 3-phosphate; catalyst: Glycerol-3-phosphate dehydrogenase [NAD(+)], cytoplasmic (GPD1)
2. Isotridecanoyl-CoA + Glycerol 3-phosphate => Coenzyme A + LPA(i-13:0/0:0); catalyst: Glycerol-3-phosphate acyltransferase 1, mitochondrial (GPAM)
3. Isotetracosanoyl-CoA + LPA(i-13:0/0:0) => Coenzyme A + PA(i-13:0/i-24:0); catalyst: 1-acyl-sn-glycerol-3-phosphate acyltransferase epsilon (AGPAT5)
4. Cytidine triphosphate + PA(i-13:0/i-24:0) => CDP-DG(i-13:0/i-24:0) + Pyrophosphate; catalyst: Phosphatidate cytidylyltransferase 2 (CDS2); EC 2.7.7.41
5. CDP-DG(i-13:0/i-24:0) + Glycerol 3-phosphate => Cytidine monophosphate + PGP(i-13:0/i-24:0); catalyst: CDP-diacylglycerol--glycerol-3-phosphate 3-phosphatidyltransferase, mitochondrial (PGS1); EC 2.7.8.5
6. Water + PGP(i-13:0/i-24:0) => PG(i-13:0/i-24:0) + Phosphate; catalyst: Phosphatidylglycerophosphatase and protein-tyrosine phosphatase 1 (PTPMT1)
7. PG(i-13:0/i-24:0) + CDP-DG(a-13:0/i-17:0) => Cytidine monophosphate + CL(i-13:0/i-24:0/a-13:0/i-17:0); catalyst: Cardiolipin synthase (CRLS1)

Linked pathways:
Glycolysis via Dihydroxyacetone phosphate

References:
PMID 16678169, PMID 21173190, PMID 22409430, PMID 18238778, PMID 16460752, PMID 24549054, PMID 7772607, PMID 14702039, PMID 17974005